Pathway: Monobactam biosynthesis - Clostridium botulinum A3 Loch Maree
KEGG pathway cbl00261
Organism: Clostridium botulinum A3 Loch Maree (Prokaryotes > Bacteria > Clostridia > Clostridium)
Genes are placed on KEGG's reference pathway by orthology. The organism may not use every step.
Class: Metabolism > Biosynthesis of other secondary metabolites

## Reactions
* L-Aspartate => 4-Phospho-L-aspartate. ATP + L-Aspartate <=> ADP + 4-Phospho-L-aspartate (R00480, EC 2.7.2.4). Catalysed by aspartate kinase: CLK_1104, dapG (CLK_1785), lysC (CLK_2754).
* Pyruvate + L-Aspartate 4-semialdehyde => (2S,4S)-4-Hydroxy-2,3,4,5-tetrahydrodipicolinate. L-Aspartate 4-semialdehyde + Pyruvate <=> (2S,4S)-4-Hydroxy-2,3,4,5-tetrahydrodipicolinate + H2O (R10147, EC 4.3.3.7). Catalysed by 4-hydroxy-tetrahydrodipicolinate synthase: dapA (CLK_2549).
* (2S,4S)-4-Hydroxy-2,3,4,5-tetrahydrodipicolinate => 2,3,4,5-Tetrahydrodipicolinate. 2,3,4,5-Tetrahydrodipicolinate + NAD+ + H2O <=> (2S,4S)-4-Hydroxy-2,3,4,5-tetrahydrodipicolinate + NADH + H+ (R04198, EC 1.17.1.8). Catalysed by 4-hydroxy-tetrahydrodipicolinate reductase: dapB (CLK_0200), dapB (CLK_2550).
* (2S,4S)-4-Hydroxy-2,3,4,5-tetrahydrodipicolinate => 2,3,4,5-Tetrahydrodipicolinate. 2,3,4,5-Tetrahydrodipicolinate + NADP+ + H2O <=> (2S,4S)-4-Hydroxy-2,3,4,5-tetrahydrodipicolinate + NADPH + H+ (R04199, EC 1.17.1.8). Catalysed by 4-hydroxy-tetrahydrodipicolinate reductase: dapB.

## Other genes on the map
* asd (CLK_2548): aspartate-semialdehyde dehydrogenase [K00133; EC 1.2.1.11]
